One subsystem of 40041.89 (emmamglass/Bacterial_Pathogens_GENRE_Database), a genome-scale metabolic model of Streptococcus equi subsp. zooepidemicus: 39 reactions.
The model file names no subsystems; reactions are grouped by the subsystem or pathway that their identifiers have in BiGG, VMH, KEGG or MetaCyc, so a group may be only a fragment of its pathway.

- 2 H+ [extracellular] + 2 L-Histidine [extracellular] ⇌ 2 H+ [cytosol] + 2 L-Histidine [cytosol]. Cotransport of L-histidine and H+, no gene assigned.
- Histidine [extracellular] + H+ [extracellular] ⇌ H+ [cytosol] + L-Histidine [cytosol]. rxn11327, no gene assigned.
- Mn2+ [extracellular] + H+ [extracellular] ⇌ Mn2+ [cytosol] + H+ [cytosol]. manganese transport in via proton symport (EC 2.A.55.-.-), no gene assigned.
- 2 fe3 [extracellular] + mql7 [extracellular] ⇌ Menaquinone 7 [cytosol] + 2 H+ [cytosol] + 2 Fe2+ [cytosol]. Fe (III) Reductase (menaquinone 7: 2H per 2 e-), no gene assigned.
- 2 Co3+ [extracellular] + mql7 [extracellular] ⇌ 2 H+ [cytosol] + 2 Co2+ [cytosol] + Menaquinone 7 [cytosol]. Co(III) Reductase: S. oneidensis, no gene assigned.
- Co2+ [extracellular] ⇌ Co2+ [cytosol]. cobalt (Co+2) transport via diffusion (extracellular to periplasm), no gene assigned.
- H+ [extracellular] + Nitrite [extracellular] + 3 mql7 [extracellular] ⇌ 2 H2O [cytosol] + NH3 [cytosol] + 3 Menaquinone 7 [cytosol]. Nitrite Reductase (EC 1.7.2.2), no gene assigned.
- Dethiobiotin [extracellular] ⇌ Dethiobiotin [cytosol]. Transport of dethiobiotin, mitochondrial, no gene assigned.
- K+ [extracellular] + 2 H+ [extracellular] ⇌ 2 H+ [cytosol] + K+ [cytosol]. electrogenic potassium:proton antiport, no gene assigned.
- Na+ [extracellular] + Ca2+ [extracellular] ⇌ Ca2+ [cytosol] + Na+ [cytosol]. calcium / sodium antiporter (1:1), no gene assigned.
- 3 Phosphate [extracellular] + 3 ADP [cytosol] + 14 H+ [extracellular] ⇌ 3 H2O [cytosol] + 3 ATP [cytosol] + 11 H+ [cytosol]. Light_rxn_2, no gene assigned.
- 3MOP [extracellular] ⇌ 3MOP [cytosol]. 3-Methyl-2-oxopentanoate transport, diffusion, mitochondrial, no gene assigned.
- Phosphate [extracellular] ⇌ ATP [cytosol] + ADP [cytosol] + Phosphate [cytosol]. ADP:ATP exchange, no gene assigned.
- TPP [extracellular] ⇌ TPP [cytosol]. Mitochondrial thiamine pyrophosphate carrier 1, no gene assigned.
- FADH2 [extracellular] ⇌ FADH2 [cytosol]. Intracellular_FADH2_transport, no gene assigned.
- carboxymycobactin-T--R8-carbon--final-carbon-is-carboxyl-group [extracellular] + fe3 [extracellular] ⇌ iron-III--chelated-carboxymycobactin-T--R8-carbon--final-carbon-is-carboxyl-group [cytosol]. carboxymycobactin-Fe3-loading, no gene assigned.
- LL-2,6-Diaminopimelate [extracellular] + H2O [cytosol] + ATP [cytosol] → ADP [cytosol] + Phosphate [cytosol] + H+ [cytosol] + LL-2,6-Diaminopimelate [cytosol]. ATP phosphohydrolase (polar-amino-acid-importing), no gene assigned.
- 2 H+ [extracellular] + Mg [extracellular] ⇌ 2 H+ [cytosol] + Mg [cytosol]. magnesium (Mg+2) transport in/out via proton antiport (periplasm), no gene assigned.
- H+ [extracellular] ⇌ NADH [cytosol] + H+ [cytosol]. Nadh Transport, Glyoxysome, no gene assigned.
- H+ [extracellular] + L-Asparagine [extracellular] ⇌ H+ [cytosol] + L-Asparagine [cytosol]. Trans-Rxnbwi-115637.Ce.Maizeexp.Asn_Asn, no gene assigned.
- L-Tyrosine [extracellular] + H+ [extracellular] ⇌ H+ [cytosol] + L-Tyrosine [cytosol]. Trans-Rxnbwi-115637.Ce.Maizeexp.Tyr_Tyr (EC 2.A.3.1.-), no gene assigned.
- L-Glutamate [extracellular] + L-Proline [extracellular] ⇌ L-Glutamate [cytosol] + L-Proline [cytosol]. -, no gene assigned.
- O2 [extracellular] ⇌ O2 [cytosol]. Trans-Rxnavi-26568.Ce, no gene assigned.
- 2 Glycine [extracellular] + 2 H+ [extracellular] ⇌ 2 Glycine [cytosol] + 2 H+ [cytosol]. Cotransport of L-glycine and H+, no gene assigned.
- L-Arginine [extracellular] + L-Glutamine [extracellular] ⇌ L-Arginine [cytosol] + L-Glutamine [cytosol]. sodium independent glutamine/arginine exchange, no gene assigned.
- 2 L-Methionine [extracellular] + 2 H+ [extracellular] ⇌ 2 L-Methionine [cytosol] + 2 H+ [cytosol]. Cotransport of L-methionine and H+, no gene assigned.
- L-Lysine [extracellular] ⇌ L-Lysine [cytosol]. L-lysine transport via diffusion (extracellular to periplasm), no gene assigned.
- L-Valine [extracellular] ⇌ L-Valine [cytosol]. Trans-Rxnbwi-115362.Ce.Maizeexp.Val_Val, no gene assigned.
- 2 L-Serine [extracellular] + 2 H+ [extracellular] ⇌ 2 L-Serine [cytosol] + 2 H+ [cytosol]. Cotransport of L-serine and H+, no gene assigned.
- 2 H+ [extracellular] + 2 L-Leucine [extracellular] ⇌ 2 H+ [cytosol] + 2 L-Leucine [cytosol]. Cotransport of L-leucine and H+, no gene assigned.
- O2 [extracellular] + 4 H+ [extracellular] + 4 Fe2+ [extracellular] ⇌ 2 H2O [cytosol] + 4 fe3 [cytosol]. Ferric Iron Updtake (Oxidizing), Plasma Membrane, no gene assigned.
- L-Isoleucine [extracellular] ⇌ L-Isoleucine [cytosol]. L-isoleucine transport via diffusion (extracellular to periplasm), no gene assigned.
- 2 L-Alanine [extracellular] + 2 H+ [extracellular] ⇌ 2 L-Alanine [cytosol] + 2 H+ [cytosol]. Cotransport of L-alanine and H+, no gene assigned.
- L-Tryptophan [extracellular] ⇌ L-Tryptophan [cytosol]. tryptophan uptake, no gene assigned.
- 2 H+ [extracellular] + 2 L-Cysteine [extracellular] ⇌ 2 H+ [cytosol] + 2 L-Cysteine [cytosol]. Cotransport of L-cysteine and H+, no gene assigned.
- Nitrite [extracellular] + H+ [extracellular] ⇌ H+ [cytosol] + Nitrite [cytosol]. nitrite transport out via proton antiport, no gene assigned.
- 2 L-Phenylalanine [extracellular] + 2 H+ [extracellular] ⇌ 2 L-Phenylalanine [cytosol] + 2 H+ [cytosol]. Cotransport of L-phenylalanine and H+, no gene assigned.
- 2 Cl- [extracellular] + H+ [extracellular] ⇌ H+ [cytosol] + 2 Cl- [cytosol]. Chloride/Proton Antiport, no gene assigned.
- L-Threonine [extracellular] ⇌ L-Threonine [cytosol]. L-threonine transport via diffusion (extracellular to periplasm), no gene assigned.

Subsystem: Transport